Valine, leucine and isoleucine degradation in an organism that the file does not name
Subsystem of eciSM966_batch (ecModels, model), a genome-scale metabolic model of an organism that the file does not name. It holds 36 reactions and 4 genes.

reaction | equation | compartment | EC | gene rule | PMID
r_0684: 2-methylpropanoyl-CoA:(acceptor) 2,3-oxidoreductase | 2-methylpropanoyl-CoA + NAD -> 2-methylprop-2-enoyl-CoA + H+ + NADH | cytoplasm | 1.3.99.3, 1.3.99.12, 1.3.99.- | ACAD11 | -
r_0684_REV: 2-methylpropanoyl-CoA:(acceptor) 2,3-oxidoreductase (reversible) | 2-methylprop-2-enoyl-CoA + H+ + NADH -> 2-methylpropanoyl-CoA + NAD | cytoplasm | 1.3.99.3, 1.3.99.12, 1.3.99.- | ACAD11 | -
r_0690No1: (S)-3-Hydroxyisobutyryl-CoA hydro-lyase (No1) | 2-methylprop-2-enoyl-CoA + H2O + 7.1592e-07 prot_W0TJE4 -> (S)-3-hydroxyisobutyryl-CoA | cytoplasm | - | FOX2 | -
r_0690_REVNo1: (S)-3-Hydroxyisobutyryl-CoA hydro-lyase (reversible) (No1) | (S)-3-hydroxyisobutyryl-CoA + 7.1592e-07 prot_W0TJE4 -> 2-methylprop-2-enoyl-CoA + H2O | cytoplasm | - | FOX2 | -
r_0685: (S)-2-methylbutanoyl-CoA:acceptor 2,3-oxidoreductase | (S)-2-methylbutanoyl-CoA + NAD -> 2-methylbut-2-enoyl-CoA + H+ + NADH | cytoplasm | 1.3.99.3, 1.3.99.12 | ACAD11 | -
r_0685_REV: (S)-2-methylbutanoyl-CoA:acceptor 2,3-oxidoreductase (reversible) | 2-methylbut-2-enoyl-CoA + H+ + NADH -> (S)-2-methylbutanoyl-CoA + NAD | cytoplasm | 1.3.99.3, 1.3.99.12 | ACAD11 | -
r_0689_REVNo1: (2S,3S)-3-Hydroxy-2-methylbutanoyl-CoA hydro-liase (reversible) (No1) | 2-methylbut-2-enoyl-CoA + H2O + 7.1592e-07 prot_W0TJE4 -> (2S,3S)-3-hydroxy-2-methylbutanoyl-CoA | cytoplasm | - | FOX2 | -
arm_r_0688: (2S,3S)-3-hydroxy-2-methylbutanoyl-CoA:NAD+ oxidoreductase (arm) | (2S,3S)-3-hydroxy-2-methylbutanoyl-CoA + NAD -> pmet_r_0688 | cytoplasm | - | FOX2 or KLMA_30357 | -
r_0688No1: (2S,3S)-3-hydroxy-2-methylbutanoyl-CoA:NAD+ oxidoreductase (No1) | 7.1592e-07 prot_W0TJE4 + pmet_r_0688 -> 2-methylacetoacetyl-CoA + H+ + NADH | cytoplasm | - | FOX2 | -
arm_r_0688_REV: (2S,3S)-3-hydroxy-2-methylbutanoyl-CoA:NAD+ oxidoreductase (reversible) (arm) | 2-methylacetoacetyl-CoA + H+ + NADH -> pmet_r_0688_REV | cytoplasm | - | FOX2 or KLMA_30357 | -
r_0688_REVNo1: (2S,3S)-3-hydroxy-2-methylbutanoyl-CoA:NAD+ oxidoreductase (reversible) (No1) | 7.1592e-07 prot_W0TJE4 + pmet_r_0688_REV -> (2S,3S)-3-hydroxy-2-methylbutanoyl-CoA + NAD | cytoplasm | - | FOX2 | -
r_0689No1: (2S,3S)-3-Hydroxy-2-methylbutanoyl-CoA hydro-liase (No1) | (2S,3S)-3-hydroxy-2-methylbutanoyl-CoA + 7.1592e-07 prot_W0TJE4 -> 2-methylbut-2-enoyl-CoA + H2O | cytoplasm | - | FOX2 | -
r_0688_REVNo2: (2S,3S)-3-hydroxy-2-methylbutanoyl-CoA:NAD+ oxidoreductase (reversible) (No2) | 1.5347e-05 prot_W0T7P9 + pmet_r_0688_REV -> (2S,3S)-3-hydroxy-2-methylbutanoyl-CoA + NAD | cytoplasm | - | KLMA_30357 | -
r_0688No2: (2S,3S)-3-hydroxy-2-methylbutanoyl-CoA:NAD+ oxidoreductase (No2) | 9.8155e-07 prot_W0T7P9 + pmet_r_0688 -> 2-methylacetoacetyl-CoA + H+ + NADH | cytoplasm | - | KLMA_30357 | -
r_0686: 3-Methylbutanoyl-CoA:(acceptor) 2,3-oxidoreductase | 3-methylbutanoyl-CoA + FAD + H+ -> 3-methylcrotonyl-CoA + FADH2 | cytoplasm | 1.3.99.3, 1.3.99.10 | ACAD11 | -
r_0686_REV: 3-Methylbutanoyl-CoA:(acceptor) 2,3-oxidoreductase (reversible) | 3-methylcrotonyl-CoA + FADH2 -> 3-methylbutanoyl-CoA + FAD + H+ | cytoplasm | 1.3.99.3, 1.3.99.10 | ACAD11 | -
r_0687_REVNo1: 3-Hydroxyisopentyl-CoA hydro-lyase (reversible) (No1) | 3-methylcrotonyl-CoA + H2O + 7.1592e-07 prot_W0TJE4 -> 3-hydroxyisovaleryl-CoA | cytoplasm | - | FOX2 | -
r_0687No1: 3-Hydroxyisopentyl-CoA hydro-lyase (No1) | 3-hydroxyisovaleryl-CoA + 7.1592e-07 prot_W0TJE4 -> 3-methylcrotonyl-CoA + H2O | cytoplasm | - | FOX2 | -
r_0678No1: L-Leucine:2-oxoglutarate aminotransferase (No1) | 2-oxoglutarate + L-leucine + 3.0933e-07 prot_W0T5N8 -> 4-methyl-2-oxopentanoate + L-glutamate | cytoplasm | - | BAT1 | -
r_0678_REVNo1: L-Leucine:2-oxoglutarate aminotransferase (reversible) (No1) | 4-methyl-2-oxopentanoate + L-glutamate + 2.584e-07 prot_W0T5N8 -> 2-oxoglutarate + L-leucine | cytoplasm | - | BAT1 | -
r_0680No1: L-Valine:2-oxoglutarate aminotransferase (No1) | 2-oxoglutarate + L-valine + 2.2474e-07 prot_W0T5N8 -> 3-methyl-2-oxobutanoate + L-glutamate | cytoplasm | - | BAT1 | -
r_0680_REVNo1: L-Valine:2-oxoglutarate aminotransferase (reversible) (No1) | 3-methyl-2-oxobutanoate + L-glutamate + 2.584e-07 prot_W0T5N8 -> 2-oxoglutarate + L-valine | cytoplasm | - | BAT1 | -
r_0682No1: L-Isoleucine:2-oxoglutarate aminotransferase (No1) | 2-oxoglutarate + L-isoleucine + 2.584e-07 prot_W0T5N8 -> (S)-3-methyl-2-oxopentanoate + L-glutamate | cytoplasm | - | BAT1 | -
r_0682_REVNo1: L-Isoleucine:2-oxoglutarate aminotransferase (reversible) (No1) | (S)-3-methyl-2-oxopentanoate + L-glutamate + 2.584e-07 prot_W0T5N8 -> 2-oxoglutarate + L-isoleucine | cytoplasm | - | BAT1 | -
r_0679No1: L-Leucine:2-oxoglutarate aminotransferase (No1) | 2-oxoglutarate [mitochondrion] + L-leucine [mitochondrion] + 3.0933e-07 prot_W0T5N8 [cytoplasm] -> 4-methyl-2-oxopentanoate [mitochondrion] + L-glutamate [mitochondrion] | several | - | BAT1 | -
r_0679_REVNo1: L-Leucine:2-oxoglutarate aminotransferase (reversible) (No1) | 4-methyl-2-oxopentanoate [mitochondrion] + L-glutamate [mitochondrion] + 2.584e-07 prot_W0T5N8 [cytoplasm] -> 2-oxoglutarate [mitochondrion] + L-leucine [mitochondrion] | several | - | BAT1 | -
r_0681No1: L-Valine:2-oxoglutarate aminotransferase (No1) | 2-oxoglutarate [mitochondrion] + L-valine [mitochondrion] + 2.2474e-07 prot_W0T5N8 [cytoplasm] -> 3-methyl-2-oxobutanoate [mitochondrion] + L-glutamate [mitochondrion] | several | - | BAT1 | -
r_0681_REVNo1: L-Valine:2-oxoglutarate aminotransferase (reversible) (No1) | 3-methyl-2-oxobutanoate [mitochondrion] + L-glutamate [mitochondrion] + 2.584e-07 prot_W0T5N8 [cytoplasm] -> 2-oxoglutarate [mitochondrion] + L-valine [mitochondrion] | several | - | BAT1 | -
r_0683No1: L-Isoleucine:2-oxoglutarate aminotransferase (No1) | 2-oxoglutarate [mitochondrion] + L-isoleucine [mitochondrion] + 2.584e-07 prot_W0T5N8 [cytoplasm] -> (S)-3-methyl-2-oxopentanoate [mitochondrion] + L-glutamate [mitochondrion] | several | - | BAT1 | -
r_0683_REVNo1: L-Isoleucine:2-oxoglutarate aminotransferase (reversible) (No1) | (S)-3-methyl-2-oxopentanoate [mitochondrion] + L-glutamate [mitochondrion] + 2.584e-07 prot_W0T5N8 [cytoplasm] -> 2-oxoglutarate [mitochondrion] + L-isoleucine [mitochondrion] | several | - | BAT1 | -
arm_r_0691: 3-Hydroxy-2-methylpropanoate:NAD+ oxidoreductase (arm) | (S)-3-hydroxyisobutyrate + NAD -> pmet_r_0691 | cytoplasm | - | FOX2 or KLMA_30357 | -
r_0691No1: 3-Hydroxy-2-methylpropanoate:NAD+ oxidoreductase (No1) | 7.1592e-07 prot_W0TJE4 + pmet_r_0691 -> (S)-methylmalonate semialdehyde + H+ + NADH | cytoplasm | - | FOX2 | -
arm_r_0691_REV: 3-Hydroxy-2-methylpropanoate:NAD+ oxidoreductase (reversible) (arm) | (S)-methylmalonate semialdehyde + H+ + NADH -> pmet_r_0691_REV | cytoplasm | - | FOX2 or KLMA_30357 | -
r_0691_REVNo1: 3-Hydroxy-2-methylpropanoate:NAD+ oxidoreductase (reversible) (No1) | 7.1592e-07 prot_W0TJE4 + pmet_r_0691_REV -> (S)-3-hydroxyisobutyrate + NAD | cytoplasm | - | FOX2 | -
r_0691_REVNo2: 3-Hydroxy-2-methylpropanoate:NAD+ oxidoreductase (reversible) (No2) | 1.5347e-05 prot_W0T7P9 + pmet_r_0691_REV -> (S)-3-hydroxyisobutyrate + NAD | cytoplasm | - | KLMA_30357 | -
r_0691No2: 3-Hydroxy-2-methylpropanoate:NAD+ oxidoreductase (No2) | 0.00011201 prot_W0T7P9 + pmet_r_0691 -> (S)-methylmalonate semialdehyde + H+ + NADH | cytoplasm | - | KLMA_30357 | -

Genes: ACAD11, BAT1, FOX2, KLMA_30357